Glyoxylate and dicarboxylate metabolism in Klebsiella aerogenes KCTC 2190
Subsystem of KBase model GCF_000215745.1, a genome-scale metabolic model of Klebsiella aerogenes KCTC 2190. It holds 14 reactions and 30 genes.
The model file names no subsystems; reactions are grouped by the subsystem or pathway that their identifiers have in BiGG, VMH, KEGG or MetaCyc, so a group may be only a fragment of its pathway.

- NAD + Glycerate ⇌ NADH + H+ + Tartronate semialdehyde in the cytosol. (R)-Glycerate:NAD+ oxidoreductase (EC 1.1.1.60), encoded by EAE_04095. KEGG R01745.
- Hydroxypyruvate ⇌ Tartronate semialdehyde in the cytosol. hydroxypyruvate aldose-ketose-isomerase (EC 5.3.1.22), encoded by EAE_18675. KEGG R01394.
- NADP + Glycerate ⇌ NADPH + H+ + Tartronate semialdehyde in the cytosol. (R)-Glycerate:NADP+ oxidoreductase (EC 1.1.1.60), encoded by EAE_04095. KEGG R01747.
- Isocitrate ⇌ Succinate + Glyoxalate in the cytosol. isocitrate glyoxylate-lyase (succinate-forming) (EC 4.1.3.1), encoded by EAE_08260. KEGG R00479.
- H2O + NAD + Glyoxalate ⇌ NADH + 2 H+ + Oxalate in the cytosol. aldehyde dehydrogenase (glyoxylate, NAD), encoded by EAE_01340 and EAE_13415 and EAE_02995 and EAE_03385 and EAE_03405 and EAE_17425.
- 4-Hydroxy-2-oxoglutarate ⇌ Pyruvate + Glyoxalate in the cytosol. 4-hydroxy-2-oxoglutarate glyoxylate-lyase (pyruvate-forming) (EC 4.1.3.16, 4.1.3.42), encoded by EAE_10120 and EAE_09645 and EAE_22800. KEGG R00470.
- Tartrate → H2O + Oxaloacetate in the cytosol. (R,R)-tartrate hydro-lyase (oxaloacetate-forming) (EC 4.2.1.32), encoded by EAE_04565 or EAE_04570. KEGG R00339.
- 2 H2O2 → 2 H2O + O2 in the cytosol. hydrogen-peroxide:hydrogen-peroxide oxidoreductase (EC 1.11.1.21, 1.11.1.6), encoded by EAE_19610 and EAE_02545 and EAE_21525. KEGG R00009.
- NAD + Tartrate ⇌ NADH + H+ + Oxaloglycolate in the cytosol. tartrate dehydrogenase (EC 1.1.1.93), encoded by EAE_15900. KEGG R06180.
- NAD + meso-Tartrate ⇌ NADH + H+ + Oxaloglycolate in the cytosol. meso-Tartaric acid:NAD+ oxidoreductase (EC 1.1.1.93), encoded by EAE_15900. KEGG R02545.
- H2O + 10-Formyltetrahydrofolate → Formate + H+ + Tetrahydrofolate in the cytosol. 10-Formyltetrahydrofolate amidohydrolase (EC 3.5.1.10), encoded by EAE_16860. KEGG R00944.
- NAD + Formate → NADH + CO2 in the cytosol. Formate:NAD+ oxidoreductase (EC 1.17.1.9, 1.2.1.2), encoded by EAE_19855 or (EAE_19870 and EAE_19865) or EAE_19860 or EAE_19665 or (EAE_07415 and EAE_07420) or EAE_07405 or EAE_07410 or EAE_07425. KEGG R00519.
- H2O + 2-Phosphoglycolate → Phosphate + Glycolate in the cytosol. 2-Phosphoglycolate phosphohydrolase (EC 3.1.3.18), encoded by EAE_05140. KEGG R01334.
- CO2 + Glycolaldehyde → H+ + Hydroxypyruvate in the cytosol. hydroxypyruvate carboxy-lyase (glycolaldehyde-forming) (EC 4.1.1.40), no gene assigned. KEGG R01393.

Genes: EAE_04095, EAE_08260, EAE_04565, EAE_04570, EAE_18675, EAE_01340, EAE_13415, EAE_02995, EAE_03385, EAE_03405, EAE_17425, EAE_19610, EAE_02545, EAE_21525, EAE_15900, EAE_10120, EAE_09645, EAE_22800, EAE_16860, EAE_19855, EAE_19870, EAE_19865, EAE_19860, EAE_19665, EAE_07415, EAE_07420, EAE_07405, EAE_07410, EAE_07425, EAE_05140